One subsystem of Generated by homology with MetaCyc database (JunGeng/Microbiota-D3), a genome-scale metabolic model of Turicibacter sanguinis: 5 reactions and 4 genes.

reaction | equation | compartment | EC | gene rule | PMID
inosine monophosphate cyclohydrolase;IMP cyclohydrolase | IMP + H2O <=> 5-formamido-1-(5-phospho-D-ribosyl)-imidazole-4-carboxamide | system | 3.5.4.10 | WP_055276698.1 | -
phosphoribosylaminoimidazolecarboxamide formyltransferase;AICAR transformylase;aminoimidazole carboxamide ribonucleotide formyltransferase | 5-amino-1-(5-phospho-D-ribosyl)imidazole-4-carboxamide + FORMYL-THF-GLU-N <=> 5-formamido-1-(5-phospho-D-ribosyl)-imidazole-4-carboxamide + H4PteGlun | system | 2.1.2.3 | WP_055276698.1 | -
phosphoribosylaminoimidazole carboxylase | 5-amino-1-(5-phospho-D-ribosyl)imidazole-4-carboxylate + 2 H+ <=> 5-amino-1-(5-phospho-beta-D-ribosyl)imidazole + CO2 | system | 4.1.1.21 | WP_055276693.1 | -
phosphoribosylaminoimidazole-succinocarboxamide synthase;phosphoribosylamidoimidazole-succinocarboxamide synthetase | ATP + L-aspartate + 5-amino-1-(5-phospho-D-ribosyl)imidazole-4-carboxylate => ADP + 5'-phosphoribosyl-4-(N-succinocarboxamide)-5-aminoimidazole + H+ + phosphate | system | 6.3.2.6 | WP_055242960.1 | -
adenylosuccinate lyase;SAICAR lyase;5'-phosphoribosyl-4-(N-succinocarboxamide)-5-aminoimidazole lyase | 5'-phosphoribosyl-4-(N-succinocarboxamide)-5-aminoimidazole <=> 5-amino-1-(5-phospho-D-ribosyl)imidazole-4-carboxamide + fumarate | system | 4.3.2.2 | WP_055277715.1 | -

Subsystem: inosine-5'-phosphate biosynthesis II